Ec_iAF1260 (cdanielmachado/framed): Pentose Phosphate Pathway
Organism: an organism or community that the file does not name
10 reactions and 13 genes.

1. glucose 6 phosphate dehydrogenase, EC 1.1.1.49
   D Glucose 6 phosphate + NADP+ <-> 6 phospho D glucono 1 5 lactone + H + Nicotinamide adenine dinucleotide phosphate reduced  (cytosol)
   Genes: zwf

2. 6 phosphogluconolactonase, EC 3.1.1.31
   6 phospho D glucono 1 5 lactone + H2O -> 6 Phospho D gluconate + H  (cytosol)
   Genes: pgl

3. 6 phosphogluconate dehydratase, EC 4.2.1.12
   6 Phospho D gluconate -> 2 Dehydro 3 deoxy D gluconate 6 phosphate + H2O  (cytosol)
   Genes: edd

4. 2 dehydro 3 deoxy phosphogluconate aldolase, EC 4.1.2.14
   2 Dehydro 3 deoxy D gluconate 6 phosphate -> Glyceraldehyde 3 phosphate + Pyruvate  (cytosol)
   Genes: eda

5. transaldolase, EC 2.2.1.2
   Glyceraldehyde 3 phosphate + Sedoheptulose 7 phosphate <-> D Erythrose 4 phosphate + D Fructose 6 phosphate  (cytosol)
   Genes: talA or talB

6. transketolase, EC 2.2.1.1
   D Erythrose 4 phosphate + D Xylulose 5 phosphate <-> D Fructose 6 phosphate + Glyceraldehyde 3 phosphate  (cytosol)
   Genes: tktA or tktB

7. transketolase, EC 2.2.1.1
   alpha D Ribose 5 phosphate + D Xylulose 5 phosphate <-> Glyceraldehyde 3 phosphate + Sedoheptulose 7 phosphate  (cytosol)
   Genes: tktA or tktB

8. phosphogluconate dehydrogenase, EC 1.1.1.44
   6 Phospho D gluconate + NADP+ -> CO2 + Nicotinamide adenine dinucleotide phosphate reduced + D Ribulose 5 phosphate  (cytosol)
   Genes: gnd

9. ribulose 5 phosphate 3 epimerase, EC 5.1.3.1
   D Ribulose 5 phosphate <-> D Xylulose 5 phosphate  (cytosol)
   Genes: rpe or sgcE

10. ribose 5 phosphate isomerase, EC 5.3.1.6
   alpha D Ribose 5 phosphate <-> D Ribulose 5 phosphate  (cytosol)
   Genes: rpiA or rpiB

Genes: eda, edd, zwf, gnd, pgl, rpe, sgcE, rpiA, rpiB, talA, talB, tktA, tktB